Glycine, serine, alanine, and threonine metabolism in Fusobacterium gonidiaformans ATCC 25563
Subsystem of AGORA2 Fusobacterium gonidiaformans ATCC 25563, a genome-scale metabolic model of Fusobacterium gonidiaformans ATCC 25563, version 2.01. It holds 6 reactions and 4 genes.

- L-2-amino-3-oxobutanoic acid + H+ -> ammonioacetone + CO2 in the cytosol. L-2-amino-3-oxobutanoate decarboxylation (spontaneous) (EC 1.1.1.381), no gene assigned.
- ammonioacetone + H+ + NADH -> 1-Aminopropan-2-ol + NAD+ in the cytosol. aminopropanol dehydrogenase (EC 1.1.1.75), no gene assigned.
- Dihydrolipolprotein + NAD+ -> H+ + Lipoylprotein + NADH in the cytosol. glycine-cleavage complex (EC 1.8.1.4), encoded by 469615.3.peg.59.
- H2O + O-Phospho-L-serine -> phosphate + L-serine in the cytosol. Phosphoserine Phosphatase (L-Serine) (EC 3.1.3.3), encoded by 469615.3.724_4.peg.
- L-threonine -> Acetaldehyde + Glycine in the cytosol. Threonine aldolase, encoded by 469615.3.336.peg.
- L-threonine -> 2-Oxobutanoate + Ammonium in the cytosol. L-Threonine Deaminase (EC 4.3.1.19), encoded by 469615.3.541_1.peg.

Genes: 469615.3.peg.59, 469615.3.724_4.peg, 469615.3.336.peg, 469615.3.541_1.peg